One subsystem of Lactobacillus taiwanensis strain 107d (Tjmoutinho/Lactobacillus), a genome-scale metabolic model of Lactobacillus taiwanensis: 6 reactions and 2 genes.
The model file names no subsystems; reactions are grouped by the subsystem or pathway that their identifiers have in BiGG, VMH, KEGG or MetaCyc, so a group may be only a fragment of its pathway.

1. chenodeoxycholoyltaurine amidohydrolase, EC 3.5.1.24, 3.5.1.74
   H2O + Taurochenodeoxycholate <-> Taurine + Chenodiol  (cytosol)
   Genes: 508451_._23_._peg_._242

2. Taurocholate amidohydrolase, EC 3.5.1.24
   H2O + Taurocholate <-> Taurine + Cholate  (cytosol)
   Genes: 508451_._23_._peg_._242

3. Glycocholate amidohydrolase, EC 3.5.1.24
   H2O + Glycocholate <-> Glycine + Cholate  (cytosol)
   Genes: 508451_._23_._peg_._242

4. Glycochenodeoxycholate amidohydrolase, EC 3.5.1.24
   H2O + Glycochenodeoxycholate <-> Glycine + Chenodiol  (cytosol)
   Genes: 508451_._23_._peg_._242

5. 3alpha,7alpha,12alpha-trihydroxy-5beta-cholanoyl-CoA:propanoyl-CoA C-acyltransferase, EC 2.3.1.176
   Propionyl-CoA + Choloyl-CoA <-> CoA + 3alpha,7alpha,12alpha-Trihydroxy-5beta-24-oxocholestanoyl-CoA  (cytosol)
   Genes: 508451_._23_._peg_._1636

6. Propanoyl-CoA:acetyl-CoA C-acyltransferase, EC 2.3.1.176
   Propionyl-CoA + Chenodeoxycholoyl-CoA <-> CoA + 3alpha,7alpha-Dihydroxy-5beta-24-oxocholestanoyl-CoA  (cytosol)
   Genes: 508451_._23_._peg_._1636

Genes: 508451_._23_._peg_._242, 508451_._23_._peg_._1636

Subsystem: Primary bile acid biosynthesis